superpathway of purine nucleotides de novo biosynthesis II in Zea mays
Subsystem of Evidenced-Zma-Model_SEED_model (cropsinsilico/tissue-specific-FBA-models), a genome-scale metabolic model of Zea mays. It holds 5 reactions and 6 genes.
The model file names no subsystems; reactions are grouped by the subsystem or pathway that their identifiers have in BiGG, VMH, KEGG or MetaCyc, so a group may be only a fragment of its pathway.

1. glycinamide ribonucleotide transformylase (rxn04783_c0), EC 2.1.2.-
   ATP + Formate + GAR <-> ADP + Phosphate + N-Formyl-GAR + H+  (cytosol_0)
   Genes: GRMZM2G155626_T01.CDS

2. GAR transformylase-T (rxn32430_d0), EC 2.1.2.-
   ATP + Formate + GAR -> ADP + Phosphate + N-Formyl-GAR + H+  (plastid_0)
   Genes: GRMZM2G155626_T01.CDS

3. RXN0-746 (rxn26474_c0)
   Reduced-flavodoxins + GTP + 2 H+ -> H2O + dGTP + Oxidized-flavodoxins  (cytosol_0)
   Genes: unknown gene

4. ADPREDUCT-RXN (rxn19077_c0), EC 1.17.4.1
   ADP + Red-Thioredoxin + 2 H+ -> H2O + Ox-Thioredoxin + dADP  (cytosol_0)
   Genes: GRMZM2G304362_T01.CDS or GRMZM2G155546_T01.CDS or GRMZM2G323679_T01.CDS or GRMZM2G060163_T01.CDS or GRMZM2G340527_T01.CDS

5. GDPREDUCT-RXN (rxn19771_c0), EC 1.17.4.1
   H2O + Ox-Thioredoxin + dGDP <-> Red-Thioredoxin + GDP + 2 H+  (cytosol_0)
   Genes: GRMZM2G304362_T01.CDS or GRMZM2G155546_T01.CDS or GRMZM2G323679_T01.CDS or GRMZM2G060163_T01.CDS or GRMZM2G340527_T01.CDS

Genes: GRMZM2G155626_T01.CDS, GRMZM2G304362_T01.CDS, GRMZM2G155546_T01.CDS, GRMZM2G323679_T01.CDS, GRMZM2G060163_T01.CDS, GRMZM2G340527_T01.CDS